Amino sugar and nucleotide sugar metabolism in Streptococcus ilei
Subsystem of 1156433.12 (emmamglass/ProbioticsAndWomensHealth), a genome-scale metabolic model of Streptococcus ilei. It holds 13 reactions and 17 genes.
The model file names no subsystems; reactions are grouped by the subsystem or pathway that their identifiers have in BiGG, VMH, KEGG or MetaCyc, so a group may be only a fragment of its pathway.
Identifiers like sip:N597_00830 are KEGG genes, often of other species, which seem to stand in for this genome's matching genes.

1. chitobiose N-acetylglucosaminohydrolase (rxn15005_c), EC 3.2.1.52
   Chitobiose + H2O <-> 2 N-Acetyl-beta-D-glucosamine  (cytosol)
   Genes: sip:N597_00830 or ski:D7D50_02140 or rmr:Rmar_0925 or fbe:FF125_09250

2. N-Acetyl-D-glucosamine 6-phosphate 2-epimerase (rxn01506_c), EC 5.1.3.9
   N-Acetyl-D-glucosamine 6-phosphate <-> N-Acetylmannosamine 6-phosphate  (cytosol)
   Genes: sig:N596_07675

3. Udp-4-Deoxy-4-Formamido-L-Arabinose:Undecaprenyl-Phosphate 4-Deoxy-4-Formamido-L-Arabinosyltransferase (rxn07476_c), EC 2.4.2.-, 2.7.8.30
   UDP-L-Ara4FN + H+ + Undecaprenylphosphate <-> Undecaprenyl phosphate alpha-L-Ara4FN + UDP  (cytosol)
   Genes: dao:Desac_2864

4. UDP-N-acetylmuramate:NADP+ oxidoreductase (rxn02285_c), EC 1.1.1.158, 1.3.1.98
   NADP + UDP-MurNAc <-> NADPH + H+ + UDP-N-acetylglucosamine enolpyruvate  (cytosol)
   Genes: ski:D7D50_06850

5. UDP-N-acetylmuramate:NADP+ oxidoreductase (rxn02284_c), EC 1.1.1.158, 1.3.1.98
   UDP-MurNAc + NAD <-> NADH + H+ + UDP-N-acetylglucosamine enolpyruvate  (cytosol)
   Genes: ski:D7D50_06850

6. N-Acetyl-D-glucosamine-6-phosphate amidohydrolase (rxn01484_c), EC 3.5.1.25
   H2O + N-Acetyl-D-glucosamine 6-phosphate <-> Acetate + D-Glucosamine phosphate  (cytosol)
   Genes: ski:D7D50_00705

7. Phosphoglucosamine Mutase (rxn32450_c), EC 5.4.2.10
   D-Glucosamine phosphate <-> D-Glucosamine1-phosphate  (cytosol)
   Genes: sig:N596_01200

8. Glucosamine-1-Phosphate N-Acetyltransferase (rxn30020_c), EC 2.3.1.157
   Acetyl-CoA + D-Glucosamine1-phosphate -> CoA + H+ + N-Acetyl-D-glucosamine1-phosphate  (cytosol)
   Genes: sig:N596_00670

9. Udp-N-Acetylglucosamine Diphosphorylase (rxn30068_c), EC 2.7.7.23
   N-Acetyl-D-glucosamine1-phosphate + UTP <-> PPi + UDP-N-acetylglucosamine  (cytosol)
   Genes: sig:N596_00670

10. Phosphoenolpyruvate:Udp-N-Acetyl-D-Glucosamine 1-Carboxyvinyl-Transferase (rxn00461_c), EC 2.5.1.7
   UDP-N-acetylglucosamine + Phosphoenolpyruvate -> UDP-N-acetylglucosamine enolpyruvate + Phosphate  (cytosol)
   Genes: noy:EXE57_02210 or sig:N596_01125 or sig:N596_03635

11. UDP-N-acetyl-D-glucosamine 2-epimerase (rxn00297_c), EC 5.1.3.14
   UDP-N-acetylglucosamine <-> UDP-N-acetyl-D-mannosamine  (cytosol)
   Genes: sip:N597_00215 or sig:N596_06785

12. D-Glucosamine-6-Phosphate Aminohydrolase (Ketol Isomerizing) (rxn15061_c), EC 3.5.99.6
   H2O + D-Glucosamine phosphate <-> NH3 + 6-O-phosphonato-beta-D-fructofuranose  (cytosol)
   Genes: ski:D7D50_09550

13. N-Acetylneuraminate pyruvate-lyase (N-acetyl-D-mannosamine-forming) (rxn15267_c), EC 4.1.3.3
   5-acetamido-3,5-dideoxy-D-glycero-beta-D-galacto-non-2-ulopyranosonate <-> N-Acetyl-D-mannosamine + Pyruvate  (cytosol)
   Genes: sip:N597_09590

Genes: sig:N596_01200, noy:EXE57_02210, sig:N596_01125, sig:N596_03635, sip:N597_00830, ski:D7D50_02140, rmr:Rmar_0925, fbe:FF125_09250, sig:N596_07675, sip:N597_00215, sig:N596_06785, sig:N596_00670, dao:Desac_2864, ski:D7D50_09550, ski:D7D50_06850, ski:D7D50_00705, sip:N597_09590